Model Exported from COBRA Toolbox (emilpaulitz/PCM): Pentose phosphate pathway
Organism: an organism or community that the file does not name
10 reactions and 4 genes.

1. 6-Phosphogluconolactonase, EC 3.1.1.31
   H2O, water + Glucono-delta-lactone-6-phosphate + 0.00244435 prot_G01257 => H+, proton + 6-Phospho-D-gluconate  (chloroplast)
   Genes: ATShahdara_5G31210

2. ATP:D-fructose-6-phosphate 1-phosphotransferase, EC 2.7.1.11
   Adenosine 5-triphosphate + H+, proton + D-Fructose 6-phosphate + 0.226403 prot_G00479 => Adenosine 5-diphosphate + Fructose 1,6-bisphosphate  (chloroplast)
   Genes: ATShahdara_2G21640

3. ATP:D-fructose-6-phosphate 1-phosphotransferase, EC 2.7.1.11
   Adenosine 5-triphosphate + H+, proton + D-Fructose 6-phosphate + 0.226306 prot_G01546 => Adenosine 5-diphosphate + Fructose 1,6-bisphosphate  (chloroplast)
   Genes: ATShahdara_5G60170

4. D-Ribose 1,5-phosphomutase (reversible), EC 5.4.2.2
   2 H+, proton + D-Ribose 5-phosphate + 0.0474518 prot_Q9SCY0 => alpha-D-Ribose 1-phosphate  (chloroplast)
   Genes: At5g51820

5. D-Ribose 1,5-phosphomutase, EC 5.4.2.2
   alpha-D-Ribose 1-phosphate + 0.0474518 prot_Q9SCY0 => 2 H+, proton + D-Ribose 5-phosphate  (chloroplast)
   Genes: At5g51820

6. D-glyceraldehyde 3-phosphate:NADP+ oxidoreductase, EC 1.2.1.9, 1.2.1.90
   H2O, water + NADP+ + Glyceraldehyde 3-phosphate + 0.447731 prot_standard => NADPH + 2 H+, proton + 3-Phosphoglycerate  (chloroplast)
   Note: Imported from aragem model, gpr from Uniprot

7. beta-D-glucose:NAD+ 1-oxoreductase, EC 1.1.1.47
   beta-D-Glucose + NAD+ + 0.447731 prot_standard => NADH + H+, proton + D-Glucono-1,5-lactone  (chloroplast)
   Note: Evidence and GPR from Uniprot or BRENDA

8. D-glucono-1,5-lactone lactonohydrolase, EC 3.1.1.17
   H2O, water + D-Glucono-1,5-lactone + 0.447731 prot_standard => D-Gluconic acid  (chloroplast)
   Note: Evidence and GPR from Uniprot or BRENDA

9. ATP:D-gluconate 6-phosphotransferase, EC 2.7.1.12
   Adenosine 5-triphosphate + D-Gluconic acid + 0.447731 prot_standard => Adenosine 5-diphosphate + 2 H+, proton + 6-Phospho-D-gluconate  (chloroplast)
   Note: Evidence and GPR from Uniprot or BRENDA

10. beta-D-glucose:NADP+ 1-oxoreductase, EC 1.1.1.47
   NADP+ + beta-D-Glucose + 0.447731 prot_standard => NADPH + H+, proton + D-Glucono-1,5-lactone  (chloroplast)
   Note: Evidence and GPR from Uniprot or BRENDA

Genes: ATShahdara_5G31210, ATShahdara_2G21640, ATShahdara_5G60170, At5g51820